One subsystem of Alcanivorax-pacificus (paromita98/RECONSTRUCTION-OF-GENOME-SCALE-METABOLIC-MODEL), a genome-scale metabolic model of Isoalcanivorax pacificus: 5 reactions.

reaction | equation | compartment | EC | gene rule | PMID
alpha-D-Glucose 1-phosphate 1,6-phosphomutase | Glucose-1-phosphate <=> D-glucose-6-phosphate | cytosol | 5.4.2.2, 2.7.5.1 | - | -
D-Ribose 1,5-phosphomutase | Ribose 1-phosphate <=> ribose-5-phosphate | cytosol | 5.4.2.2, 2.7.5.1 | - | -
alpha-D-Hexose 1-phosphate 1,6-phosphomutase | alpha-D-Hexose 1-phosphate <=> alpha-D-Hexose 6-phosphate | cytosol | 5.4.2.2, 2.7.5.1 | - | -
alpha-D-glucose 1,6-phosphomutase | Glucose-1-phosphate <=> beta-D-Glucose 6-phosphate | cytosol | 5.4.2.2, 2.7.5.1 | - | -
D-Ribose 1,5-phosphomutase | Ribose 1-phosphate <=> alpha-D-Ribose 5-phosphate | cytosol | 5.4.2.2, 2.7.5.1 | - | -

Subsystem: dTDP-L-rhamnose biosynthesis